One subsystem of 292.416 (emmamglass/ProbioticsAndWomensHealth), a genome-scale metabolic model of Burkholderia cepacia: 21 reactions and 13 genes.
The model file names no subsystems; reactions are grouped by the subsystem or pathway that their identifiers have in BiGG, VMH, KEGG or MetaCyc, so a group may be only a fragment of its pathway.
The model names genes by KEGG entries, such as vir:X953_15095. These are probably homologs, not this organism's own genes.

reaction | equation | compartment | EC | gene rule | PMID
Estrone 3-sulfate sulfohydrolase | Estrone 3-sulfate + H2O → Estrone + Sulfate + H+ | cytosol | 3.1.6.1, 3.1.6.2 | vir:X953_15095 or sus:Acid_7475 | -
17beta,20alpha-hydroxysteroid dehydrogenase | Estradiol + NAD ⇌ NADH + H+ + Estrone | cytosol | 1.1.1.51, 1.1.1.62 | bcep:APZ15_31395 or kna:B0W47_14495 or ccx:COCOR_00721 | -
17beta,20alpha-hydroxysteroid dehydrogenase | NADP + Estradiol ⇌ NADPH + H+ + Estrone | cytosol | 1.1.1.51, 1.1.1.62 | bcep:APZ15_31395 or kna:B0W47_14495 or ccx:COCOR_00721 | -
11-Deoxycortisol delta5-delat4-isomerase | Cortodoxone + NADH + H+ ⇌ 17alpha,21-Dihydroxypregnenolone + NAD | cytosol | 1.1.1.145, 5.3.3.1 | bsol:FSW04_25160 or nah:F5544_11490 or bcep:APZ15_24235 or euz:DVS28_a4276 | -
Testosterone delta5-delat4-isomerase | Testosterone + NADH + H+ ⇌ Androstenediol + NAD | cytosol | 1.1.1.145, 5.3.3.1 | bsol:FSW04_25160 or nah:F5544_11490 or bcep:APZ15_24235 or euz:DVS28_a4276 | -
Androst-5-ene-3beta,17beta-diol:NADP+ oxidoreductase | NADP + Androstenediol ⇌ NADPH + H+ + DHA | cytosol | 1.1.1.51 | bcep:APZ15_31395 or kna:B0W47_14495 or ccx:COCOR_00721 | -
3Beta-Hydroxyandrost-5-En-17-One:Nad+ 3-Oxidoreductase/Delta5-Delta-4 Isomerase | DHA + NAD ⇌ Androstenedione + NADH + H+ | cytosol | 1.1.1.145, 5.3.3.1 | bsol:FSW04_25160 or nah:F5544_11490 or bcep:APZ15_24235 or euz:DVS28_a4276 | -
3-Alpha (17-Beta)-Hydroxysteroid Dehydrogenase (Nad+) | NAD + Testosterone ⇌ NADH + H+ + Androstenedione | cytosol | 1.1.1.239, 1.1.1.51, 1.1.1.63 | bcep:APZ15_31395 or kna:B0W47_14495 or ccx:COCOR_00721 | -
Testosterone 17-Beta-Dehydrogenase (Nadp+) | NADP + Testosterone ⇌ NADPH + H+ + Androstenedione | cytosol | 1.1.1.51, 1.1.1.64 | bcep:APZ15_31395 or kna:B0W47_14495 or ccx:COCOR_00721 | -
Androst-5-ene-3beta,17beta-diol:NAD+ oxidoreductase | NAD + Androstenediol ⇌ NADH + H+ + DHA | cytosol | 1.1.1.51 | bcep:APZ15_31395 or kna:B0W47_14495 or ccx:COCOR_00721 | -
16alpha-Hydroxyandrost-4-ene-3,17-dione delta5-delat4-isomerase | 4-Androsten-16alpha-ol-3,17-dione + NADH + H+ ⇌ 16alpha-Hydroxydehydroepiandrosterone + NAD | cytosol | 1.1.1.145, 5.3.3.1 | bsol:FSW04_25160 or nah:F5544_11490 or bcep:APZ15_24235 or euz:DVS28_a4276 | -
Pregnenolone:NAD+ 3-oxidoreductase | Pregnenolone + NAD ⇌ Progesterone + NADH + H+ | cytosol | 1.1.1.145, 5.3.3.1 | bsol:FSW04_25160 or nah:F5544_11490 or bcep:APZ15_24235 or euz:DVS28_a4276 | -
5alpha-pregnane-3,20-dione:NADP+ 5-oxidoreductase | 5alpha-Pregnane-3,20-dione + NADP ⇌ NADPH + H+ + Progesterone | cytosol | 1.3.1.22, 1.3.1.30 | lla:L176238 | -
Cortisol delta5-delat4-isomerase | Cortisol + NADH + H+ ⇌ 11beta,17alpha,21-Trihydroxypregnenolone + NAD | cytosol | 1.1.1.145, 5.3.3.1 | bsol:FSW04_25160 or nah:F5544_11490 or bcep:APZ15_24235 or euz:DVS28_a4276 | -
21-Hydroxypregnenolone:NAD+ 3-oxidoreductase | 21-Hydroxypregnenolone + NAD ⇌ DOC + NADH + H+ | cytosol | 1.1.1.145, 5.3.3.1 | bsol:FSW04_25160 or nah:F5544_11490 or bcep:APZ15_24235 or euz:DVS28_a4276 | -
5alpha-Dihydrodeoxycorticosterone:NADP+ 5-oxidoreductase | NADPH + H+ + DOC ⇌ Allopregnane-21-ol-3,20-dione + NADP | cytosol | 1.3.1.30 | lla:L176238 | -
17alpha-Hydroxypregnenolone:NAD+ 3-oxidoreductase | 17alpha-Hydroxypregnenolone + NAD ⇌ 17alpha-Hydroxyprogesterone + NADH + H+ | cytosol | 1.1.1.145, 5.3.3.1 | bsol:FSW04_25160 or nah:F5544_11490 or bcep:APZ15_24235 or euz:DVS28_a4276 | -
Cortol:NAD+ oxidoreductase | Cortol + NAD ⇌ Urocortisol + NADH + H+ | cytosol | 1.1.1.53 | psim:KR76_13560 or bcep:APZ15_29245 or bcep:APZ15_31375 | -
Cortolone:NAD+ oxidoreductase | Cortolone + NAD ⇌ Urocortisone + NADH + H+ | cytosol | 1.1.1.53 | psim:KR76_13560 or bcep:APZ15_29245 or bcep:APZ15_31375 | -
3Alpha,20Alpha,21-Trihydroxy-5Beta-Pregnane-11-One:Nad+ Oxidoreductase | 3alpha,20alpha,21-Trihydroxy-5beta-pregnane-11-one + NAD ⇌ 5beta-Pregnane-3alpha,21-diol-11,20-dione + NADH + H+ | cytosol | 1.1.1.53 | psim:KR76_13560 or bcep:APZ15_29245 or bcep:APZ15_31375 | -
Pregnanediol:NAD+ oxidoreductase | Diol + NAD ⇌ 3alpha-Hydroxy-5beta-pregnane-20-one + NADH + H+ | cytosol | 1.1.1.53 | psim:KR76_13560 or bcep:APZ15_29245 or bcep:APZ15_31375 | -

Genes: vir:X953_15095, sus:Acid_7475, bsol:FSW04_25160, nah:F5544_11490, bcep:APZ15_24235, euz:DVS28_a4276, bcep:APZ15_31395, kna:B0W47_14495, ccx:COCOR_00721, psim:KR76_13560, bcep:APZ15_29245, bcep:APZ15_31375, lla:L176238

Subsystem: Steroid hormone biosynthesis